# Propanoate metabolism - Azospirillum brasilense Sp 7
KEGG pathway abf00640
Organism: Azospirillum brasilense Sp 7 (Prokaryotes > Bacteria > Alphaproteobacteria > Azospirillum)
Derived from the reference map by orthology, which does not show that the pathway is active here.
Class: Metabolism > Carbohydrate metabolism

## Propanoyl-CoA metabolism, propanoyl-CoA => succinyl-CoA (module M00741, complete in this genome)
Step 1: Propanoyl-CoA => (S)-Methylmalonyl-CoA. ATP + Propanoyl-CoA + HCO3- <=> ADP + Orthophosphate + (S)-Methylmalonyl-CoA (R01859, EC 6.4.1.3). Catalysed by propionyl-CoA carboxylase alpha subunit: AMK58_18970; propionyl-CoA carboxylase beta subunit: AMK58_18975.
Step 2: (S)-Methylmalonyl-CoA <=> (R)-Methylmalonyl-CoA. (R)-Methylmalonyl-CoA <=> (S)-Methylmalonyl-CoA (R02765, EC 5.1.99.1). Catalysed by methylmalonyl-CoA/ethylmalonyl-CoA epimerase: AMK58_06195.
Step 3: (R)-Methylmalonyl-CoA <=> Succinyl-CoA (R00833, EC 5.4.99.2). Catalysed by methylmalonyl-CoA mutase: AMK58_18960.

## Further reactions
* Propanoyl-CoA <=> Propenoyl-CoA. Electron-transferring flavoprotein + Propanoyl-CoA <=> Reduced electron-transferring flavoprotein + Propenoyl-CoA (R04432, EC 1.3.8.1). Catalysed by butyryl-CoA dehydrogenase: AMK58_23240.
* Propenoyl-CoA <=> 3-Hydroxypropionyl-CoA. 3-Hydroxypropionyl-CoA <=> Propenoyl-CoA + H2O (R03045, EC 4.2.1.17). Catalysed by enoyl-CoA hydratase: AMK58_00900.
* 3-Oxopropanoate => Acetyl-CoA. 3-Oxopropanoate + CoA + NAD+ <=> Acetyl-CoA + CO2 + NADH + H+ (R00705, EC 1.2.1.18, 1.2.1.27). Catalysed by malonate-semialdehyde dehydrogenase (acetylating) / methylmalonate-semialdehyde dehydrogenase: AMK58_22950.
* 3-Oxopropanoate => Acetyl-CoA. 3-Oxopropanoate + CoA + NADP+ <=> Acetyl-CoA + CO2 + NADPH + H+ (R00706, EC 1.2.1.18). Catalysed by malonate-semialdehyde dehydrogenase (acetylating) / methylmalonate-semialdehyde dehydrogenase: AMK58_22950.
* (Z)-But-2-ene-1,2,3-tricarboxylate <=> (2S,3R)-3-Hydroxybutane-1,2,3-tricarboxylate. (2S,3R)-3-Hydroxybutane-1,2,3-tricarboxylate <=> (Z)-But-2-ene-1,2,3-tricarboxylate + H2O (R04425, EC 4.2.1.99). Catalysed by aconitate hydratase 2 / 2-methylisocitrate dehydratase: AMK58_19825; aconitate hydratase A / 2-methylisocitrate dehydratase: AMK58_12720.
* (2S,3R)-3-Hydroxybutane-1,2,3-tricarboxylate <=> Succinate. (2S,3R)-3-Hydroxybutane-1,2,3-tricarboxylate <=> Pyruvate + Succinate (R00409, EC 4.1.3.30). Catalysed by isocitrate/methylisocitrate lyase: AMK58_13240.
* Propanoyl-CoA <=> Propionyladenylate. Propionyladenylate + CoA <=> AMP + Propanoyl-CoA (R00926, EC 6.2.1.1, 6.2.1.17). Catalysed by acetyl-CoA synthetase: AMK58_02065, AMK58_20165, AMK58_23185; propionyl-CoA synthetase: prpE (AMK58_05305).
* Propionyladenylate <=> Propanoate. ATP + Propanoate <=> Diphosphate + Propionyladenylate (R01354, EC 6.2.1.1, 6.2.1.17). Catalysed by acetyl-CoA synthetase: AMK58_02065, AMK58_20165, AMK58_23185; propionyl-CoA synthetase: prpE.
* Propanoyl phosphate <=> Propanoyl-CoA. Propanoyl-CoA + Orthophosphate <=> Propanoyl phosphate + CoA (R00921, EC 2.3.1.8). Catalysed by phosphate acetyltransferase: AMK58_03750, AMK58_24070, AMK58_25745, AMK58_26505.
* 2-Oxobutanoate <=> Propanoyl-CoA. 2-Oxobutanoate + CoA <=> Propanoyl-CoA + Formate (R06987, EC 2.3.1.54). Catalysed by formate C-acetyltransferase: AMK58_18900, AMK58_26495.
* Enzyme N6-(dihydrolipoyl)lysine => Enzyme N6-(lipoyl)lysine. Enzyme N6-(dihydrolipoyl)lysine + NAD+ <=> Enzyme N6-(lipoyl)lysine + NADH + H+ (R07618, EC 1.8.1.4). Catalysed by dihydrolipoyl dehydrogenase: AMK58_11795, AMK58_17640.
* Propanoate <=> Propanoyl phosphate. ATP + Propanoate <=> ADP + Propanoyl phosphate (R01353, EC 2.7.2.1). Catalysed by acetate kinase: AMK58_03755, AMK58_24065, AMK58_26510.
* Propenoyl-CoA => Propanoyl-CoA. Propanoyl-CoA + NADP+ <=> Propenoyl-CoA + NADPH + H+ (R00919, EC 1.3.1.-). Catalysed by acrylyl-CoA reductase (NADPH): AMK58_09360.
* 3-Oxopropanoate <=> beta-Alanine. L-Alanine + 3-Oxopropanoate <=> Pyruvate + beta-Alanine (R00907, EC 2.6.1.18). Catalysed by beta-alanine--pyruvate transaminase: AMK58_22945.
* beta-Alanine <=> 3-Oxopropanoate. beta-Alanine + 2-Oxoglutarate <=> 3-Oxopropanoate + L-Glutamate (R00908, EC 2.6.1.19). Catalysed by 4-aminobutyrate aminotransferase / (S)-3-amino-2-methylpropionate transaminase / 5-aminovalerate transaminase: AMK58_20310.
* Acetyl-CoA => Malonyl-CoA. ATP + Acetyl-CoA + HCO3- <=> ADP + Orthophosphate + Malonyl-CoA (R00742, EC 6.4.1.2). Catalysed by acetyl-CoA carboxylase, biotin carboxylase subunit: AMK58_04225; acetyl-CoA carboxylase carboxyl transferase subunit alpha: AMK58_12470; acetyl-CoA carboxylase carboxyl transferase subunit beta: AMK58_01640; acetyl-CoA carboxylase biotin carboxyl carrier protein: AMK58_04220.
* Malonyl-CoA => Acetyl-CoA. Malonyl-CoA <=> Acetyl-CoA + CO2 (R00233, EC 4.1.1.9). Catalysed by malonyl-CoA decarboxylase: AMK58_06065.
* (S)-Methylmalonate semialdehyde => Propanoyl-CoA. (S)-Methylmalonate semialdehyde + CoA + NAD+ <=> Propanoyl-CoA + CO2 + NADH + H+ (R00935, EC 1.2.1.27). Catalysed by malonate-semialdehyde dehydrogenase (acetylating) / methylmalonate-semialdehyde dehydrogenase: AMK58_22950.
* Succinate <=> Succinyl-CoA. ATP + Succinate + CoA <=> ADP + Orthophosphate + Succinyl-CoA (R00405, EC 6.2.1.5). Catalysed by succinyl-CoA synthetase alpha subunit: AMK58_02565, AMK58_06920, AMK58_25715; succinyl-CoA synthetase beta subunit: sucC (AMK58_02570), sucC (AMK58_06915), AMK58_25720.
* 2-Hydroxybutanoic acid <=> 2-Oxobutanoate. 2-Hydroxybutanoic acid + NAD+ <=> 2-Oxobutanoate + NADH + H+ (R01000, EC 1.1.1.27). Catalysed by L-lactate dehydrogenase: AMK58_00850.
* Glycerone phosphate => Methylglyoxal. Glycerone phosphate <=> Methylglyoxal + Orthophosphate (R01016, EC 4.2.3.3). Catalysed by methylglyoxal synthase: AMK58_27630.
* Hydroxyacetone => Propane-1,2-diol. Propane-1,2-diol + NAD+ <=> Hydroxyacetone + NADH + H+ (R10717, EC 1.1.1.6). Catalysed by glycerol dehydrogenase: gldA (AMK58_06780).
* (S)-Lactaldehyde <=> Methylglyoxal. (S)-Lactaldehyde + NAD+ <=> Methylglyoxal + NADH + H+ (R10715, EC 1.1.1.6). Catalysed by glycerol dehydrogenase: gldA.

## Compounds on the reference map, across all species
Acetyl-CoA; Succinate; Thiamin diphosphate; Malonyl-CoA; Succinyl-CoA; beta-Alanine; Propanoyl-CoA; 2-Oxobutanoate; Glycerone phosphate; Propanoate; (S)-Lactate; 3-Oxopropanoate; (S)-Lactaldehyde; Propanal; Acrylic acid; Methylglyoxal; Propane-1,2-diol; (S)-Methylmalonyl-CoA; Propynoate; Lactoyl-CoA; Propenoyl-CoA; 3-Hydroxypropanoate; (R)-Methylmalonyl-CoA; Methylmalonate; 2-Methylcitrate; beta-Alanyl-CoA; Propanoyl phosphate; (Z)-But-2-ene-1,2,3-tricarboxylate; (2S,3R)-3-Hydroxybutane-1,2,3-tricarboxylate; Hydroxyacetone; 3-Hydroxypropionyl-CoA; Propane-1-ol; Propionyladenylate; 2-Hydroxybutanoic acid; 3-Oxopropionyl-CoA; (S)-Methylmalonate semialdehyde; Enzyme N6-(lipoyl)lysine; Enzyme N6-(dihydrolipoyl)lysine; 2-(alpha-Hydroxypropyl)thiamine diphosphate; Enzyme N6-(S-propyldihydrolipoyl)lysine; 2-Methyl-trans-aconitate

## Modules complete in this genome
* Propanoyl-CoA metabolism, propanoyl-CoA => succinyl-CoA (M00741)

## Related pathways
* Glycolysis / Gluconeogenesis; Citrate cycle (TCA cycle); Glycine, serine and threonine metabolism; Cysteine and methionine metabolism; Valine, leucine and isoleucine degradation; beta-Alanine metabolism; Pyruvate metabolism; C5-Branched dibasic acid metabolism; Pantothenate and CoA biosynthesis
